Quinone Biosynthesis in Komagataella phaffii GS115
Subsystem of P. pastoris model iMT1026 v3 (Ampholyt/ppa-yli-comparison), a genome-scale metabolic model of Komagataella phaffii GS115. It holds 17 reactions and 9 genes.

reaction | equation | compartment | EC | gene rule | PMID
3-(4-hydroxyphenyl-)lactate formation | H+ + NADH + 3-(4-Hydroxyphenyl)pyruvate -> NAD+ + 3-(4-Hydroxyphenyl)lactate | mitochondria | 1.1.1.222, 1.1.1.237 | - | -
4-hydroxycinnamate formation | 3-(4-Hydroxyphenyl)lactate -> H2O + trans-4-Hydroxycinnamate | mitochondria | 4.2.1.- | - | -
p-coumaroyl-CoA formation | ATP + CoA + trans-4-Hydroxycinnamate -> Diphosphate + AMP + p-coumaroyl-CoA | mitochondria | 6.2.1.12 | - | -
4-hydroxybenzoyl-CoA formation | H2O + NAD+ + CoA + p-coumaroyl-CoA -> H+ + NADH + Acetyl-CoA + 4-hydroxybenzoyl-CoA | mitochondria | - | - | -
4-hydroxybenzoate formation | H2O + 4-hydroxybenzoyl-CoA -> H+ + CoA + 4-Hydroxybenzoate | mitochondria | 3.1.2.23 | - | -
Hydroxybenzoate octaprenyltransferase, mitochondrial | 4-Hydroxybenzoate + all-trans-Hexaprenyl diphosphate -> Diphosphate + 3-Hexaprenyl-4-hydroxybenzoate | mitochondria | 2.5.1.- | PAS_chr3_0291 | -
3-Hexaprenyl-4,5-dihydroxybenzoate hydroxylase, mitochondrial | 0.5 Oxygen + 3-Hexaprenyl-4-hydroxybenzoate -> 3-Hexaprenyl-4,5-dihydroxybenzoate | mitochondria | - | PAS_chr2-2_0303 | -
S-adenosyl-L-methionine:3-hexaprenyl-4,5-dihydroxylate O-methyltransferase, mitochondrial | S-Adenosyl-L-methionine + 3-Hexaprenyl-4,5-dihydroxybenzoate -> H+ + S-Adenosyl-L-homocysteine + 3-Hexaprenyl-4-hydroxy-5-methoxybenzoate | mitochondria | 2.1.1.114 | PAS_chr3_0169 | -
3-Hexaprenyl-4-hydroxy-5-methoxybenzoate decarboxylase, mitochondrial | 3-Hexaprenyl-4-hydroxy-5-methoxybenzoate -> CO2 + 2-Hexaprenyl-6-methoxyphenol | mitochondria | 4.1.1 | - | -
2-Hexaprenyl-6-methoxyphenol monooxygenase, mitochondrial | Oxygen + 2-Hexaprenyl-6-methoxyphenol -> H2O + 2-Hexaprenyl-6-methoxy-1,4-benzoquinone | mitochondria | - | - | -
2-hexaprenyl-6-methoxy-1,4-benzoquinone methyltransferase, mitochondrial | S-Adenosyl-L-methionine + 2-Hexaprenyl-6-methoxy-1,4-benzoquinone -> H+ + S-Adenosyl-L-homocysteine + 2-Hexaprenyl-3-methyl-6-methoxy-1,4-benzoquinone | mitochondria | 2.1.1.201 | PAS_chr2-1_0615 or PAS_chr2-1_0763 or PAS_chr1-1_0169 | -
2-hexaprenyl-3-methyl-6-methoxy-1,4-benzoquinone monooxygenase, mitochondrial | H+ + Oxygen + 2 NADPH + 2-Hexaprenyl-3-methyl-6-methoxy-1,4-benzoquinone -> H2O + 2 NADP + 3-demethylubiquinol-6 | mitochondria | 1.14.13.- | PAS_chr1-1_0169 or PAS_chr2-2_0303 | -
2-hexaprenyl-3-methyl-5-hydroxy-6-methoxy-1,4-benzoquinone methyltransferase, mitochondrial | S-Adenosyl-L-methionine + 3-demethylubiquinol-6 -> Ubiquinol-6 + S-Adenosyl-L-homocysteine | mitochondria | 2.1.1.114 | PAS_chr3_0169 | -
Quinolinate Synthase (Eukaryotic) | 2-Amino-3-carboxymuconate semialdehyde -> H2O + H+ + Quinolinate | cytosol | - | - | -
trans-pentaprenyltranstransferase, mitochondrial | Isopentenyl diphosphate + All trans Pentaprenyl diphosphate -> Diphosphate + all-trans-Hexaprenyl diphosphate | mitochondria | 2.5.1.- | PAS_chr4_0819 | -
geranylgeranyltranstransferase | Isopentenyl diphosphate + Geranylgeranyl diphosphate -> Diphosphate + All trans Pentaprenyl diphosphate | cytosol | 2.5.1.81 | - | -
Chorismate pyruvate lyase | chorismate -> Pyruvate + 4-Hydroxybenzoate | cytosol | 4.1.3.40 | PAS_chr2-2_0075 or PAS_chr3_0962 | -